Terpenoid backbone biosynthesis in Lactobacillus sp. UMNPBX14
Subsystem of Lactobacillus sp. UMNPBX14 (Tjmoutinho/Lactobacillus), a genome-scale metabolic model of Lactobacillus sp. UMNPBX14. It holds 9 reactions and 9 genes.
The model file names no subsystems; reactions are grouped by the subsystem or pathway that their identifiers have in BiGG, VMH, KEGG or MetaCyc, so a group may be only a fragment of its pathway.

1. ATP:(R)-mevalonate 5-phosphotransferase, EC 2.7.1.36
   ATP + Mevalonic acid <-> ADP + H+ + 5-phosphomevalonate  (cytosol)
   Genes: 2042033_._3_._peg_._1482 or 2042033_._3_._peg_._1957

2. ATP:(R)-5-phosphomevalonate phosphotransferase, EC 2.7.4.2
   ATP + H+ + 5-phosphomevalonate <-> ADP + 5-diphosphomevalonate  (cytosol)
   Genes: 2042033_._3_._peg_._1484

3. ATP:(R)-5-diphosphomevalonate carboxy-lyase (adding ATP; isopentenyl-diphosphate-forming), EC 4.1.1.33
   ATP + 5-diphosphomevalonate -> ADP + Phosphate + CO2 + Isopentenyldiphosphate  (cytosol)
   Genes: 2042033_._3_._peg_._1483

4. Isopentenyl-diphosphate delta3-delta2-isomerase, EC 5.3.3.2
   Isopentenyldiphosphate <-> DMAPP  (cytosol)
   Genes: 2042033_._3_._peg_._1485

5. Dimethylallyl-diphosphate:isopentenyl-diphosphate, EC 2.5.1.1
   Isopentenyldiphosphate + DMAPP -> PPi + H+ + Geranyldiphosphate  (cytosol)
   Genes: 2042033_._3_._peg_._449

6. Geranyl-diphosphate:isopentenyl-diphosphate geranyltrans-transferase, EC 2.5.1.10
   Isopentenyldiphosphate + Geranyldiphosphate -> PPi + H+ + Farnesyldiphosphate  (cytosol)
   Genes: 2042033_._3_._peg_._449 or 2042033_._3_._peg_._449

7. Undecaprenyl diphosphate synthase, EC 2.5.1.31
   8 Isopentenyldiphosphate + Farnesyldiphosphate <-> 8 PPi + 8 H+ + Bactoprenyl diphosphate  (cytosol)
   Genes: 2042033_._3_._peg_._371 or 2042033_._3_._peg_._541

8. (2E,6E)-farnesyl-diphosphate:isopentenyl-diphosphate farnesyltranstransferase (adding 3 isopentenyl units), EC 2.5.1.83
   3 Isopentenyldiphosphate + Farnesyldiphosphate -> 3 PPi + 3 H+ + all-trans-Hexaprenyl diphosphate  (cytosol)

9. (R)-Mevalonate:NAD+ oxidoreductase (CoA-acetylating), EC 1.1.1.88
   2 NAD + CoA + Mevalonic acid <-> 2 NADH + 2 H+ + HMG-CoA  (cytosol)
   Genes: 2042033_._3_._peg_._1793